Cardiolipin Biosynthesis CL(13:0/a-21:0/a-21:0/a-25:0) (SMP0196957)

Organism: Homo sapiens
Category: Metabolic

Description
Cardiolipin (CL) is an important component of the inner mitochondrial membrane where it constitutes about 20% of the total lipid composition. It is essential for the optimal function of numerous enzymes that are involved in mitochondrial energy metabolism (Wikipedia). Cardiolipin biosynthesis occurs mainly in the mitochondria, but there also exists an alternative synthesis route for CDP-diacylglycerol that takes place in the endoplasmic reticulum. This second route may supplement this pathway. All membrane-localized enzymes are coloured dark green in the image. First, dihydroxyacetone phosphate (or glycerone phosphate) from glycolysis is used by the cytosolic enzyme glycerol-3-phosphate dehydrogenase [NAD(+)] to synthesize sn-glycerol 3-phosphate. Second, the mitochondrial outer membrane enzyme glycerol-3-phosphate acyltransferase esterifies an acyl-group to the sn-1 position of sn-glycerol 3-phosphate to form 1-acyl-sn-glycerol 3-phosphate (lysophosphatidic acid or LPA). Third, the enzyme 1-acyl-sn-glycerol-3-phosphate acyltransferase converts LPA into phosphatidic acid (PA or 1,2-diacyl-sn-glycerol 3-phosphate) by esterifying an acyl-group to the sn-2 position of the glycerol backbone. PA is then transferred to the inner mitochondrial membrane to continue cardiolipin synthesis. Fourth, magnesium-dependent phosphatidate cytidylyltransferase catalyzes the conversion of PA into CDP-diacylglycerol. Fifth, CDP-diacylglycerol--glycerol-3-phosphate 3-phosphatidyltransferase synthesizes phosphatidylglycerophosphate (PGP). Sixth, phosphatidylglycerophosphatase and protein-tyrosine phosphatase dephosphorylates PGP to form phosphatidylglycerol (PG). Last, cardiolipin synthase catalyzes the synthesis of cardiolipin by transferring a phosphatidyl group from a second CDP-diacylglycerol to PG. It requires a divalent metal cation cofactor.

Reactions among these elements
1. Dihydroxyacetone phosphate + NADH => Glycerol 3-phosphate + NAD; catalysed by Glycerol-3-phosphate dehydrogenase [NAD(+)], cytoplasmic (GPD1)

Proteins
Glycerol-3-phosphate dehydrogenase [NAD(+)], cytoplasmic (GPD1, P21695); 1-Acyl-sn-glycerol-3-phosphate acyltransferase epsilon (AGPAT5, Q9NUQ2); Phosphatidate cytidylyltransferase 2 (CDS2, O95674); CDP-diacylglycerol--glycerol-3-phosphate 3-phosphatidyltransferase, mitochondrial (PGS1, Q32NB8); Phosphatidylglycerophosphatase and protein-tyrosine phosphatase 1 (PTPMT1, Q8WUK0); Cardiolipin synthase (CRLS1, Q9UJA2); Glycerol-3-phosphate acyltransferase

Genes in the diagram
GPAM

Metabolites
Anteisoheneicosanoyl-CoA; CDP-DG(a-21:0/a-25:0); Coenzyme A; Cytidine monophosphate; Cytidine triphosphate; Dihydroxyacetone phosphate; Glycerol 3-phosphate; Hydrogen Ion; NAD; NADH; PG(16:0/16:0); Phosphate; Pyrophosphate; Tridecanoyl-CoA; Water

References
PMID 16678169, PMID 21173190, PMID 22409430, PMID 16460752, PMID 24549054, PMID 7772607, PMID 14702039, PMID 17974005